One subsystem of Path2Models BMID000000140207, a genome-scale metabolic model of Rickettsia prowazekii (strain Madrid E): 13 reactions and 9 genes.
The model assigns no subsystems; reactions are grouped by the KEGG pathway of their KEGG reaction, so a group may be only a fragment of its pathway. Arrows are two-way because the pipeline did not curate directions.

reaction | equation | compartment | EC | gene rule | PMID
UDP-N-acetylmuramoyl-L-alanyl-D-glutamyl-meso-2,6-diaminoheptanedioate:D-alanyl-D-alanine ligase(ADP-forming) | H(+) + UDP-N-acetylmuramoyl-L-alanyl-D-glutamyl-6-carboxy-L-lysyl-D-alanyl-D-alanine + ADP + phosphate ⇌ UDP-N-acetylmuramoyl-L-alanyl-D-gamma-glutamyl-meso-2,6-diaminoheptanedioate(4-) + ATP + D-alanyl-D-alanine | intracellular | 6.3.2.10, 6.3.2.15 | RP596 | -
D-alanine:D-alanine ligase (ADP-forming) | H(+) + D-alanyl-D-alanine + ADP + phosphate ⇌ 2 D-alanine zwitterion + ATP | intracellular | 6.3.2.4 | RP249 | -
UDP-N-acetylmuramoyl-L-alanyl-D-glutamyl-L-lysine:alanyl-D-alanine ligase (ADP-forming) | H(+) + ADP + UDP-N-acetyl-alpha-D-muramoyl-L-alanyl-gamma-D-glutamyl-L-lysyl-D-alanyl-D-alanine + phosphate ⇌ ATP + D-alanyl-D-alanine + UDP-N-acetylmuramoyl-L-alanyl-D-gamma-glutamyl-L-lysine(3-) | intracellular | 6.3.2.10 | RP596 | -
UDP-N-acetylmuramoyl-L-alanyl-D-glutamate:(L)-meso-2,6-diaminoheptanedioate gamma-ligase (ADP-forming) | H(+) + UDP-N-acetylmuramoyl-L-alanyl-D-gamma-glutamyl-meso-2,6-diaminoheptanedioate(4-) + ADP + phosphate ⇌ ATP + meso-2,6-diaminopimelic acid dizwitterion + UDP-N-acetylmuramoyl-L-alanyl-D-glutamate(4-) | intracellular | 6.3.2.13 | RP597 | -
UDP-N-acetylmuramoyl-L-alanine:D-glutamate ligase(ADP-forming) | H(+) + ADP + phosphate + UDP-N-acetylmuramoyl-L-alanyl-D-glutamate(4-) ⇌ UDP-N-acetylmuramoyl-L-alaninate(3-) + ATP + D-glutamate | intracellular | 6.3.2.9 | RP410 | -
UDP-N-acetylmuramate:L-alanine ligase (ADP-forming) | H(+) + UDP-N-acetylmuramoyl-L-alaninate(3-) + ADP + phosphate ⇌ ATP + L-alanine zwitterion + UDP-N-acetyl-alpha-D-muramate | intracellular | 6.3.2.8 | RP247 | -
UDP-N-acetylmuramate:NADP+ oxidoreductase | H(+) + NADH(2-) + UDP-N-acetyl-3-O-(1-carboxylatovinyl)-alpha-D-glucosamine ⇌ UDP-N-acetyl-alpha-D-muramate + NAD(+) | intracellular | 1.1.1.158 | RP248 | -
UDP-N-acetylmuramate:NADP+ oxidoreductase | H(+) + UDP-N-acetyl-3-O-(1-carboxylatovinyl)-alpha-D-glucosamine + NADPH ⇌ NADP(+) + UDP-N-acetyl-alpha-D-muramate | intracellular | 1.1.1.158 | RP248 | -
UDP-N-acetyl-D-glucosamine:N-acetyl-alpha-D-muramyl(oyl-L-Ala-gamma-D-Glu-L-Lys-D-Ala-D-Ala)-diphosphoundecaprenol 4-beta-N-acetylglucosaminlytransferase | H(+) + undecaprenyldiphosphonato-N-acetyl-(N-acetylglucosaminyl)muramoyl-L-alanyl-gamma-D-glutamyl-L-lysyl-D-alanyl-D-alanine + UDP ⇌ undecaprenyldiphosphonato-N-acetylmuramoyl-L-alanyl-D-gamma-glutamyl-L-lysyl-D-alanyl-D-alanine + UDP-N-acetyl-alpha-D-glucosamine(2-) | intracellular | 2.4.1.227 | RP412 | -
UDPMurAc(oyl-L-Ala-D-gamma-Glu-L-Lys-D-Ala-D-Ala):undecaprenyl-phosphate phospho-N-acetylmuramoyl-pentapeptide-transferase | undecaprenyldiphosphonato-N-acetylmuramoyl-L-alanyl-D-gamma-glutamyl-L-lysyl-D-alanyl-D-alanine + UMP(2-) ⇌ UDP-N-acetyl-alpha-D-muramoyl-L-alanyl-gamma-D-glutamyl-L-lysyl-D-alanyl-D-alanine + ditrans,octacis-undecaprenyl phosphate | intracellular | 2.7.8.13 | RP595 | -
UDP-N-acetylmuramoyl-L-alanyl-gamma-D-glutamyl-meso-2,6-diaminopimeloyl-D-alanyl-D-alanine:undecaprenyl-phosphate phospho-N-acetylmuramoyl-pentapeptide-transferase | UDP-N-acetylmuramoyl-L-alanyl-D-glutamyl-6-carboxy-L-lysyl-D-alanyl-D-alanine + ditrans,octacis-undecaprenyl phosphate ⇌ N-acetylmuramoyl-L-alanyl-D-glutamyl-meso-2,6-diaminopimelyl-D-alanyl-D-alanine-diphosphoundecaprenol + UMP(2-) | intracellular | 2.7.8.13 | RP595 | -
UDP-N-acetyl-D-glucosamine:undecaprenyl-diphospho-N-acetylmuramoyl-L-alanyl-gamma-D-glutamyl-meso-2,6-diaminopimeloyl-D-alanyl-D-alanine 4-beta-N-acetylglucosaminlytransferase | H(+) + N-acetylmuramoyl-L-alanyl-D-glutamyl-meso-2,6-diaminopimelyl-D-alanyl-D-alanine-diphosphoundecaprenyl-N-acetylglucosamine + UDP ⇌ N-acetylmuramoyl-L-alanyl-D-glutamyl-meso-2,6-diaminopimelyl-D-alanyl-D-alanine-diphosphoundecaprenol + UDP-N-acetyl-alpha-D-glucosamine(2-) | intracellular | 2.4.1.227 | RP412 | -
Phosphoenolpyruvate:UDP-N-acetyl-D-glucosamine 1-carboxyvinyl-transferase | UDP-N-acetyl-alpha-D-glucosamine(2-) + phosphoenolpyruvate ⇌ UDP-N-acetyl-3-O-(1-carboxylatovinyl)-alpha-D-glucosamine + phosphate | intracellular | 2.5.1.7 | RP579 | -

Genes: RP596, RP597, RP247, RP410, RP249, RP579, RP248, RP412, RP595

Subsystem: Peptidoglycan biosynthesis